A KEGG organism pathway
Organism: Legionella pneumophila Lens (serogroup 1) (Prokaryotes > Bacteria > other Gammaproteobacteria > Legionella)
Projected from a reference pathway through KEGG orthologs, so not all of it need apply to this organism.

Reactions
L-Tyrosine <=> 3-(4-Hydroxyphenyl)pyruvate. L-Tyrosine + 2-Oxoglutarate <=> 3-(4-Hydroxyphenyl)pyruvate + L-Glutamate (R00734, EC 2.6.1.1, 2.6.1.9). Catalysed by aspartate aminotransferase: lpl0073, aspB (lpl2454); histidinol-phosphate aminotransferase: hisC (lpl1206), hisC (lpl1974).

The pathway described above: Novobiocin biosynthesis - Legionella pneumophila Lens (serogroup 1)
KEGG pathway lpf00401
Class: Metabolism > Biosynthesis of other secondary metabolites
